# Biosynthesis of secondary metabolites - Vibrio metoecus (part 3 of 3)
KEGG pathway vmt01110
Organism: Vibrio metoecus (Prokaryotes > Bacteria > other Gammaproteobacteria > Vibrio)
Genes are placed on KEGG's reference pathway by orthology. The organism may not use every step.

Further reactions
* L-Proline <=> (S)-1-Pyrroline-5-carboxylate. L-Proline + NADP+ <=> (S)-1-Pyrroline-5-carboxylate + NADPH + H+ (R01251, EC 1.5.1.2). Catalysed by pyrroline-5-carboxylate reductase: proC.
* L-Proline <=> (S)-1-Pyrroline-5-carboxylate. L-Proline + Quinone <=> (S)-1-Pyrroline-5-carboxylate + Hydroquinone (R01253, EC 1.5.5.2). Catalysed by RHH-type transcriptional regulator, proline utilization regulon repressor / proline dehydrogenase / delta 1-pyrroline-5-carboxylate dehydrogenase: putA (QYQ96_17575).
* ATP + Glycerol <=> ADP + sn-Glycerol 3-phosphate (R00847, EC 2.7.1.30). Catalysed by glycerol kinase: glpK (QYQ96_13655).
* Links Triacylglycerol and 1,2-Diacyl-sn-glycerol. Triacylglycerol + H2O <=> 1,2-Diacyl-sn-glycerol + Fatty acid (R02250, EC 3.1.1.3). Catalysed by triacylglycerol lipase: QYQ96_18940.
* CDP-diacylglycerol <=> Phosphatidylserine. CDP-diacylglycerol + L-Serine <=> CMP + Phosphatidylserine (R01800, EC 2.7.8.8). Catalysed by CDP-diacylglycerol---serine O-phosphatidyltransferase: pssA (QYQ96_12320).
* Phosphatidylserine <=> Phosphatidylethanolamine. Phosphatidylserine <=> Phosphatidylethanolamine + CO2 (R02055, EC 4.1.1.65). Catalysed by phosphatidylserine decarboxylase: asd (QYQ96_12180).
* Phosphatidate <=> CDP-diacylglycerol. CTP + Phosphatidate <=> Diphosphate + CDP-diacylglycerol (R01799, EC 2.7.7.41). Catalysed by phosphatidate cytidylyltransferase: QYQ96_03115, QYQ96_04790.
* Phosphatidate <=> 1-Acyl-sn-glycerol 3-phosphate. Phosphatidate + CoA <=> 1-Acyl-sn-glycerol 3-phosphate + Acyl-CoA (R02241, EC 2.3.1.51). Catalysed by 1-acyl-sn-glycerol-3-phosphate acyltransferase: QYQ96_01880.
* 1,2-Diacyl-sn-glycerol <=> Phosphatidate. ATP + 1,2-Diacyl-sn-glycerol <=> ADP + Phosphatidate (R02240, EC 2.7.1.107). Catalysed by diacylglycerol kinase (ATP): QYQ96_13760.
* ADP <=> ATP. ATP + NDP <=> ADP + Nucleoside triphosphate (R00331, EC 2.7.4.6). Catalysed by nucleoside-diphosphate kinase: ndk (QYQ96_10110).
* L-Glutamate 5-semialdehyde <=> L-Glutamyl 5-phosphate. L-Glutamate 5-semialdehyde + Orthophosphate + NADP+ <=> L-Glutamyl 5-phosphate + NADPH + H+ (R03313, EC 1.2.1.41). Catalysed by glutamate-5-semialdehyde dehydrogenase: QYQ96_03030.
* N-Acetyl-L-glutamate 5-semialdehyde <=> N-Acetyl-L-glutamate 5-phosphate. N-Acetyl-L-glutamate 5-semialdehyde + Orthophosphate + NADP+ <=> N-Acetyl-L-glutamate 5-phosphate + NADPH + H+ (R03443, EC 1.2.1.38). Catalysed by N-acetyl-gamma-glutamyl-phosphate reductase: argC (QYQ96_01250).
* L-Ornithine <=> Putrescine. L-Ornithine <=> Putrescine + CO2 (R00670, EC 4.1.1.17). Catalysed by ornithine decarboxylase: speF (QYQ96_17535).
* sn-Glycerol 3-phosphate <=> Glycerone phosphate. sn-Glycerol 3-phosphate + NAD+ <=> Glycerone phosphate + NADH + H+ (R00842, EC 1.1.1.94). Catalysed by glycerol-3-phosphate dehydrogenase (NAD(P)+): gpsA (QYQ96_01225).
* sn-Glycerol 3-phosphate <=> Glycerone phosphate. sn-Glycerol 3-phosphate + NADP+ <=> Glycerone phosphate + NADPH + H+ (R00844, EC 1.1.1.94). Catalysed by glycerol-3-phosphate dehydrogenase (NAD(P)+): gpsA.
* sn-Glycerol 3-phosphate <=> Glycerone phosphate. sn-Glycerol 3-phosphate + FAD <=> Glycerone phosphate + FADH2 (R00848, EC 1.1.5.3). Catalysed by glycerol-3-phosphate dehydrogenase: glpA (QYQ96_13645), glpD (QYQ96_13980); glycerol-3-phosphate dehydrogenase subunit B: glpB (QYQ96_13640); glycerol-3-phosphate dehydrogenase subunit C: glpC (QYQ96_13635).
* sn-Glycerol 3-phosphate <=> 1-Acyl-sn-glycerol 3-phosphate. sn-Glycerol 3-phosphate + Acyl-CoA <=> 1-Acyl-sn-glycerol 3-phosphate + CoA (R00851, EC 2.3.1.15). Catalysed by glycerol-3-phosphate O-acyltransferase: plsB (QYQ96_00420).
* sn-Glycerol 3-phosphate <=> 1-Acyl-sn-glycerol 3-phosphate. Acyl phosphate + sn-Glycerol 3-phosphate <=> 1-Acyl-sn-glycerol 3-phosphate + Orthophosphate (R12241, EC 2.3.1.275). Catalysed by acyl phosphate:glycerol-3-phosphate acyltransferase: plsY (QYQ96_11250).
* D-Ribulose 5-phosphate <=> D-Xylulose 5-phosphate (R01529, EC 5.1.3.1). Catalysed by ribulose-phosphate 3-epimerase: rpe (QYQ96_01340).
* 2-Polyprenyl-6-methoxyphenol <=> 2-Polyprenyl-6-methoxy-1,4-benzoquinone. 2-Polyprenyl-6-methoxyphenol + Oxygen <=> 2-Polyprenyl-6-methoxy-1,4-benzoquinone + H2O (R08773, EC 1.14.13.-). Catalysed by 2-octaprenyl-6-methoxyphenol hydroxylase: ubiH.
* 2-Polyprenyl-6-methoxy-1,4-benzoquinone <=> 2-Polyprenyl-3-methyl-6-methoxy-1,4-benzoquinone. 2-Polyprenyl-6-methoxy-1,4-benzoquinone + S-Adenosyl-L-methionine <=> 2-Polyprenyl-3-methyl-6-methoxy-1,4-benzoquinone + S-Adenosyl-L-homocysteine (R08774). Catalysed by demethylmenaquinone methyltransferase / 2-methoxy-6-polyprenyl-1,4-benzoquinol methylase: ubiE.
* 2-Polyprenyl-3-methyl-6-methoxy-1,4-benzoquinone <=> 2-Polyprenyl-3-methyl-5-hydroxy-6-methoxy-1,4-benzoquinone. 2-Polyprenyl-3-methyl-6-methoxy-1,4-benzoquinone + Reduced acceptor + Oxygen <=> 2-Polyprenyl-3-methyl-5-hydroxy-6-methoxy-1,4-benzoquinone + Acceptor + H2O (R08775, EC 1.14.13.-). Catalysed by 3-demethoxyubiquinol 3-hydroxylase: QYQ96_09180.
* D-Fructose 6-phosphate <=> D-Fructose 1,6-bisphosphate. ATP + D-Fructose 6-phosphate <=> ADP + D-Fructose 1,6-bisphosphate (R00756, EC 2.7.1.11). Catalysed by 6-phosphofructokinase 1: pfkA (QYQ96_01050).
* D-Fructose 1,6-bisphosphate <=> Glycerone phosphate + D-Glyceraldehyde 3-phosphate (R01068, EC 4.1.2.13). Catalysed by fructose-bisphosphate aldolase, class II: fbaA (QYQ96_11350).
* D-Glyceraldehyde 3-phosphate <=> Glycerone phosphate (R01015, EC 5.3.1.1). Catalysed by triosephosphate isomerase (TIM): tpiA (QYQ96_01140).
* D-Glyceraldehyde 3-phosphate <=> 3-Phospho-D-glyceroyl phosphate. D-Glyceraldehyde 3-phosphate + Orthophosphate + NAD+ <=> 3-Phospho-D-glyceroyl phosphate + NADH + H+ (R01061, EC 1.2.1.12). Catalysed by glyceraldehyde 3-phosphate dehydrogenase (phosphorylating): gap (QYQ96_04455), QYQ96_16565.
* D-Glyceraldehyde 3-phosphate + D-Fructose 6-phosphate <=> D-Erythrose 4-phosphate + D-Xylulose 5-phosphate. D-Fructose 6-phosphate + D-Glyceraldehyde 3-phosphate <=> D-Erythrose 4-phosphate + D-Xylulose 5-phosphate (R01067, EC 2.2.1.1). Catalysed by transketolase: tkt (QYQ96_11375), tkt (QYQ96_14140).
* D-Glyceraldehyde 3-phosphate + Sedoheptulose 7-phosphate <=> D-Xylulose 5-phosphate + D-Ribose 5-phosphate. Sedoheptulose 7-phosphate + D-Glyceraldehyde 3-phosphate <=> D-Ribose 5-phosphate + D-Xylulose 5-phosphate (R01641, EC 2.2.1.1). Catalysed by transketolase: tkt.
* D-Ribose 5-phosphate <=> 5-Phospho-alpha-D-ribose 1-diphosphate. ATP + D-Ribose 5-phosphate <=> AMP + 5-Phospho-alpha-D-ribose 1-diphosphate (R01049, EC 2.7.6.1). Catalysed by ribose-phosphate pyrophosphokinase: QYQ96_03575.
* D-Ribose 5-phosphate <=> D-Ribulose 5-phosphate (R01056, EC 5.3.1.6). Catalysed by ribose 5-phosphate isomerase A: rpiA (QYQ96_02090).
* D-Glyceraldehyde 3-phosphate + Sedoheptulose 7-phosphate <=> D-Erythrose 4-phosphate + D-Fructose 6-phosphate. Sedoheptulose 7-phosphate + D-Glyceraldehyde 3-phosphate <=> D-Erythrose 4-phosphate + D-Fructose 6-phosphate (R08575, EC 2.2.1.2). Catalysed by transaldolase: tal (QYQ96_14145).
* D-Fructose 6-phosphate <=> D-Fructose 1,6-bisphosphate. D-Fructose 1,6-bisphosphate + H2O <=> D-Fructose 6-phosphate + Orthophosphate (R00762, EC 3.1.3.11). Catalysed by fructose-1,6-bisphosphatase II: glpX (QYQ96_01060); fructose-1,6-bisphosphatase I: fbp (QYQ96_01745).
* 2-Oxoadipate <=> Glutaryl-CoA. 2-Oxoadipate + CoA + NAD+ <=> Glutaryl-CoA + CO2 + NADH + H+ (R01933, EC 1.2.1.-). Catalysed by dihydrolipoyl dehydrogenase: QYQ96_01275, lpdA; 2-oxoglutarate dehydrogenase E2 component (dihydrolipoamide succinyltransferase): odhB.
* Indole <=> L-Tryptophan. L-Serine + Indole <=> L-Tryptophan + H2O (R00674, EC 4.2.1.20). Catalysed by tryptophan synthase alpha chain: trpA; tryptophan synthase beta chain: trpB.
* L-Arginine <=> L-Citrulline. L-Arginine + H2O <=> L-Citrulline + Ammonia (R00552, EC 3.5.3.6). Catalysed by arginine deiminase: arcA (QYQ96_11660).
* L-Arginine <=> Agmatine. L-Arginine <=> Agmatine + CO2 (R00566, EC 4.1.1.19). Catalysed by arginine decarboxylase: speA (QYQ96_16440).
* Agmatine <=> Putrescine. Agmatine + H2O <=> Putrescine + Urea (R01157, EC 3.5.3.11). Catalysed by agmatinase: speB (QYQ96_16435).
* Prephenate <=> 3-(4-Hydroxyphenyl)pyruvate. Prephenate + NAD+ <=> 3-(4-Hydroxyphenyl)pyruvate + CO2 + NADH + H+ (R01728, EC 1.3.1.12). Catalysed by chorismate mutase / prephenate dehydrogenase: tyrA.
* Isocitrate <=> Oxalosuccinate. Isocitrate + NADP+ <=> Oxalosuccinate + NADPH + H+ (R01899, EC 1.1.1.42). Catalysed by isocitrate dehydrogenase: QYQ96_08200.
* Oxalosuccinate <=> 2-Oxoglutarate. Oxalosuccinate <=> 2-Oxoglutarate + CO2 (R00268, EC 1.1.1.42). Catalysed by isocitrate dehydrogenase: QYQ96_08200.
* (S)-Malate <=> Fumarate. (S)-Malate <=> Fumarate + H2O (R01082, EC 4.2.1.2). Catalysed by fumarate hydratase, class I: QYQ96_07380.
* D-Glucose 1-phosphate <=> alpha-D-Glucose 6-phosphate (R00959, EC 5.4.2.2). Catalysed by phosphoglucomutase: pgm (QYQ96_03960).
* alpha-D-Glucose 6-phosphate <=> beta-D-Glucose 6-phosphate (R02739, EC 5.1.3.15, 5.3.1.9). Catalysed by glucose-6-phosphate 1-epimerase: QYQ96_04450; glucose-6-phosphate isomerase: pgi (QYQ96_11965).
* beta-D-Glucose 6-phosphate <=> D-Glucono-1,5-lactone 6-phosphate. beta-D-Glucose 6-phosphate + NADP+ <=> D-Glucono-1,5-lactone 6-phosphate + NADPH + H+ (R02736, EC 1.1.1.363, 1.1.1.49). Catalysed by glucose-6-phosphate 1-dehydrogenase: zwf (QYQ96_17010).
* D-Glucono-1,5-lactone 6-phosphate <=> 6-Phospho-D-gluconate. D-Glucono-1,5-lactone 6-phosphate + H2O <=> 6-Phospho-D-gluconate (R02035, EC 3.1.1.31). Catalysed by 6-phosphogluconolactonase: pgl (QYQ96_17015).
* 6-Phospho-D-gluconate <=> D-Ribulose 5-phosphate. 6-Phospho-D-gluconate + NADP+ <=> D-Ribulose 5-phosphate + CO2 + NADPH + H+ (R01528, EC 1.1.1.44). Catalysed by 6-phosphogluconate dehydrogenase: gnd (QYQ96_17020).
* 6-Phospho-D-gluconate <=> D-Ribulose 5-phosphate. 6-Phospho-D-gluconate + NAD+ <=> D-Ribulose 5-phosphate + CO2 + NADH + H+ (R10221, EC 1.1.1.343). Catalysed by 6-phosphogluconate dehydrogenase: gnd.
* beta-D-Glucose 6-phosphate <=> D-Glucono-1,5-lactone 6-phosphate. beta-D-Glucose 6-phosphate + NAD+ <=> D-Glucono-1,5-lactone 6-phosphate + NADH + H+ (R10907, EC 1.1.1.363). Catalysed by glucose-6-phosphate 1-dehydrogenase: zwf.
* alpha-D-Glucose 6-phosphate <=> beta-D-Fructose 6-phosphate (R02740, EC 5.3.1.9). Catalysed by glucose-6-phosphate isomerase: pgi.
* alpha-D-Glucose 6-phosphate <=> D-Fructose 6-phosphate (R13199, EC 5.3.1.9). Catalysed by glucose-6-phosphate isomerase: pgi.
* D-Glucose 1-phosphate <=> D-Glucose 6-phosphate (R08639, EC 5.4.2.2). Catalysed by phosphoglucomutase: pgm.
* D-Gluconic acid <=> 6-Phospho-D-gluconate. ATP + D-Gluconic acid <=> ADP + 6-Phospho-D-gluconate (R01737, EC 2.7.1.12). Catalysed by gluconokinase: QYQ96_12455.
* D-Glucose 6-phosphate <=> D-Fructose 6-phosphate (R00771, EC 5.3.1.9). Catalysed by glucose-6-phosphate isomerase: pgi.
* 1D-myo-Inositol 3-phosphate <=> myo-Inositol. 1D-myo-Inositol 3-phosphate + H2O <=> myo-Inositol + Orthophosphate (R01187, EC 3.1.3.25). Catalysed by myo-inositol-1(or 4)-monophosphatase: suhB (QYQ96_10165).
* Starch <=> D-Glucose 1-phosphate. Starch + Orthophosphate <=> Amylose + D-Glucose 1-phosphate (R02111, EC 2.4.1.1). Catalysed by glycogen phosphorylase: QYQ96_17805; 4-alpha-glucanotransferase: malQ (QYQ96_17810).
* Starch <=> Maltose + Dextrin. Starch <=> Dextrin + Maltose (R02112, EC 3.2.1.1). Catalysed by alpha-amylase: QYQ96_16635.
* Maltodextrin <=> Maltose. Maltodextrin + H2O <=> Maltose (R11262, EC 3.2.1.1). Catalysed by alpha-amylase: QYQ96_16635.
* L-Homoserine <=> O-Succinyl-L-homoserine. Succinyl-CoA + L-Homoserine <=> CoA + O-Succinyl-L-homoserine (R01777, EC 2.3.1.46). Catalysed by homoserine O-succinyltransferase/O-acetyltransferase: metA (QYQ96_06140).
* O-Succinyl-L-homoserine <=> Succinate + L-Cystathionine. O-Succinyl-L-homoserine + L-Cysteine <=> L-Cystathionine + Succinate (R03260, EC 2.5.1.48). Catalysed by cystathionine gamma-synthase: QYQ96_01080.
* Succinate <=> Succinyl-CoA. ATP + Succinate + CoA <=> ADP + Orthophosphate + Succinyl-CoA (R00405, EC 6.2.1.5). Catalysed by succinyl-CoA synthetase alpha subunit: sucD (QYQ96_04015); succinyl-CoA synthetase beta subunit: sucC (QYQ96_04010).
* Succinate <=> Fumarate. Quinone + Succinate <=> Hydroquinone + Fumarate (R02164, EC 1.3.5.1). Catalysed by succinate dehydrogenase flavoprotein subunit: sdhA (QYQ96_03990); succinate dehydrogenase iron-sulfur subunit: QYQ96_03995; succinate dehydrogenase cytochrome b subunit: sdhC (QYQ96_03980); succinate dehydrogenase membrane anchor subunit: sdhD (QYQ96_03985); succinate dehydrogenase flavoprotein subunit: frdA (QYQ96_01205); succinate dehydrogenase iron-sulfur subunit: QYQ96_01200; succinate dehydrogenase subunit C: frdC (QYQ96_01195); succinate dehydrogenase subunit D: frdD (QYQ96_01190).
* L-Threonine <=> Glycine. L-Threonine <=> Glycine + Acetaldehyde (R00751, EC 4.1.2.48). Catalysed by threonine aldolase: ltaE (QYQ96_13550).
* L-Threonine <=> 2-Oxobutanoate. L-Threonine <=> 2-Oxobutanoate + Ammonia (R00996, EC 4.3.1.19). Catalysed by threonine dehydratase: ilvA.
* Fe-coproporphyrin III <=> Coproporphyrin III. Fe-coproporphyrin III + 2 H+ <=> Coproporphyrin III + Fe2+ (R11329, EC 4.99.1.9). Catalysed by protoporphyrin/coproporphyrin ferrochelatase: hemH.
* Aminofructose 6-phosphate <=> Iminoerythrose 4-phosphate. Aminofructose 6-phosphate + D-Ribose 5-phosphate <=> Iminoerythrose 4-phosphate + Sedoheptulose 7-phosphate (R06590, EC 2.2.1.1). Catalysed by transketolase: tkt.
* AMP <=> ADP. ATP + AMP <=> 2 ADP (R00127, EC 2.7.4.3). Catalysed by adenylate kinase: adk (QYQ96_09075).
* IMP <=> 1-(5'-Phosphoribosyl)-5-formamido-4-imidazolecarboxamide. IMP + H2O <=> 1-(5'-Phosphoribosyl)-5-formamido-4-imidazolecarboxamide (R01127, EC 3.5.4.10). Catalysed by phosphoribosylaminoimidazolecarboxamide formyltransferase / IMP cyclohydrolase: purH (QYQ96_12500).
* IMP <=> Xanthosine 5'-phosphate. IMP + NAD+ + H2O <=> Xanthosine 5'-phosphate + NADH + H+ (R01130, EC 1.1.1.205). Catalysed by IMP dehydrogenase: guaB (QYQ96_10055).
* Xanthosine 5'-phosphate <=> Xanthine. Xanthosine 5'-phosphate + Diphosphate <=> Xanthine + 5-Phospho-alpha-D-ribose 1-diphosphate (R02142, EC 2.4.2.22, 2.4.2.8). Catalysed by hypoxanthine phosphoribosyltransferase: hpt (QYQ96_10925); xanthine phosphoribosyltransferase: gpt (QYQ96_03010).
* Xanthosine 5'-phosphate <=> Xanthosine. Xanthosine 5'-phosphate + H2O <=> Xanthosine + Orthophosphate (R02719, EC 3.1.3.5). Catalysed by 5'-nucleotidase: QYQ96_14515; 5'/3'-nucleotidase: surE (QYQ96_11210); 5'-nucleotidase / UDP-sugar diphosphatase: ushA (QYQ96_03620).
* Xanthosine <=> Xanthine. Xanthosine + Orthophosphate <=> Xanthine + alpha-D-Ribose 1-phosphate (R02297, EC 2.4.2.1). Catalysed by purine-nucleoside phosphorylase: deoD (QYQ96_02710), deoD (QYQ96_17985); purine/pyrimidine-nucleoside phosphorylase: QYQ96_17315.
* L-Asparagine <=> L-Aspartate. L-Asparagine + H2O <=> L-Aspartate + Ammonia (R00485, EC 3.5.1.1). Catalysed by L-asparaginase: ansA (QYQ96_04475); L-asparaginase / beta-aspartyl-peptidase: QYQ96_01450.
* Sulfate <=> Adenylyl sulfate. ATP + Sulfate <=> Diphosphate + Adenylyl sulfate (R00529, EC 2.7.7.4). Catalysed by sulfate adenylyltransferase subunit 1: cysN (QYQ96_01670); sulfate adenylyltransferase subunit 2: cysD (QYQ96_01665).
* L-Asparagine <=> L-Aspartate. ATP + L-Aspartate + L-Glutamine + H2O <=> AMP + Diphosphate + L-Asparagine + L-Glutamate (R00578, EC 6.3.5.4). Catalysed by asparagine synthase (glutamine-hydrolysing): asnB (QYQ96_09055).
* N-Acetylornithine <=> L-Ornithine. N-Acetylornithine + H2O <=> Acetate + L-Ornithine (R00669, EC 3.5.1.16). Catalysed by acetylornithine deacetylase: argE (QYQ96_01245).
* Ethanol <=> Acetaldehyde. Ethanol + NAD+ <=> Acetaldehyde + NADH + H+ (R00754, EC 1.1.1.1). Catalysed by acetaldehyde dehydrogenase / alcohol dehydrogenase: adhE (QYQ96_04270).
* 5-Phosphoribosylamine <=> 5-Phospho-alpha-D-ribose 1-diphosphate. 5-Phosphoribosylamine + Diphosphate + L-Glutamate <=> L-Glutamine + 5-Phospho-alpha-D-ribose 1-diphosphate + H2O (R01072, EC 2.4.2.14). Catalysed by amidophosphoribosyltransferase: purF (QYQ96_08995).
* L-Leucine <=> 4-Methyl-2-oxopentanoate. L-Leucine + 2-Oxoglutarate <=> 4-Methyl-2-oxopentanoate + L-Glutamate (R01090, EC 2.6.1.42). Catalysed by branched-chain amino acid aminotransferase: ilvE.
* Butanoyl-CoA <=> Crotonoyl-CoA. Butanoyl-CoA + NAD+ <=> Crotonoyl-CoA + NADH + H+ (R01171, EC 1.3.1.44). Catalysed by enoyl-[acyl-carrier protein] reductase / trans-2-enoyl-CoA reductase (NAD+): QYQ96_05540, QYQ96_13470.
* alpha-D-Glucose <=> beta-D-Glucose (R01602, EC 5.1.3.3). Catalysed by aldose 1-epimerase: galM (QYQ96_06235).
* Apo-[acyl-carrier protein] <=> Acyl-carrier protein. CoA + Apo-[acyl-carrier protein] <=> Adenosine 3',5'-bisphosphate + Acyl-carrier protein (R01625, EC 2.7.8.7). Catalysed by holo-[acyl-carrier protein] synthase: acpS (QYQ96_02200).
* (S)-3-Hydroxybutanoyl-CoA <=> Acetoacetyl-CoA. (S)-3-Hydroxybutanoyl-CoA + NAD+ <=> Acetoacetyl-CoA + NADH + H+ (R01975, EC 1.1.1.35). Catalysed by 3-hydroxyacyl-CoA dehydrogenase / enoyl-CoA hydratase / 3-hydroxybutyryl-CoA epimerase: fadJ (QYQ96_08805); 3-hydroxyacyl-CoA dehydrogenase / enoyl-CoA hydratase / 3-hydroxybutyryl-CoA epimerase / enoyl-CoA isomerase: fadB (QYQ96_13060).
* N-Acetylornithine <=> N-Acetyl-L-glutamate 5-semialdehyde. N-Acetylornithine + 2-Oxoglutarate <=> N-Acetyl-L-glutamate 5-semialdehyde + L-Glutamate (R02283, EC 2.6.1.11). Catalysed by acetylornithine/N-succinyldiaminopimelate aminotransferase: QYQ96_01380.
* (S)-3-Hydroxybutanoyl-CoA <=> Crotonoyl-CoA. (S)-3-Hydroxybutanoyl-CoA <=> Crotonoyl-CoA + H2O (R03026, EC 4.2.1.17). Catalysed by 3-hydroxyacyl-CoA dehydrogenase / enoyl-CoA hydratase / 3-hydroxybutyryl-CoA epimerase: fadJ; 3-hydroxyacyl-CoA dehydrogenase / enoyl-CoA hydratase / 3-hydroxybutyryl-CoA epimerase / enoyl-CoA isomerase: fadB.
* 5-Phosphoribosylamine <=> 5'-Phosphoribosylglycinamide. ATP + 5-Phosphoribosylamine + Glycine <=> ADP + Orthophosphate + 5'-Phosphoribosylglycinamide (R04144, EC 6.3.4.13). Catalysed by phosphoribosylamine---glycine ligase: purD (QYQ96_12505).
* 5'-Phosphoribosylglycinamide <=> 5'-Phosphoribosyl-N-formylglycinamide. 10-Formyltetrahydrofolate + 5'-Phosphoribosylglycinamide <=> Tetrahydrofolate + 5'-Phosphoribosyl-N-formylglycinamide (R04325, EC 2.1.2.2). Catalysed by phosphoribosylglycinamide formyltransferase 1: purN (QYQ96_03240).
* 5'-Phosphoribosyl-N-formylglycinamide <=> 2-(Formamido)-N1-(5'-phosphoribosyl)acetamidine. ATP + 5'-Phosphoribosyl-N-formylglycinamide + L-Glutamine + H2O <=> ADP + Orthophosphate + 2-(Formamido)-N1-(5'-phosphoribosyl)acetamidine + L-Glutamate (R04463, EC 6.3.5.3). Catalysed by phosphoribosylformylglycinamidine synthase: purL (QYQ96_09635).
* 2-(Formamido)-N1-(5'-phosphoribosyl)acetamidine <=> Aminoimidazole ribotide. ATP + 2-(Formamido)-N1-(5'-phosphoribosyl)acetamidine <=> ADP + Orthophosphate + Aminoimidazole ribotide (R04208, EC 6.3.3.1). Catalysed by phosphoribosylformylglycinamidine cyclo-ligase: purM (QYQ96_03245).
* Aminoimidazole ribotide <=> 5-Carboxyamino-1-(5-phospho-D-ribosyl)imidazole. ATP + Aminoimidazole ribotide + HCO3- <=> ADP + Orthophosphate + 5-Carboxyamino-1-(5-phospho-D-ribosyl)imidazole (R07404, EC 6.3.4.18). Catalysed by 5-(carboxyamino)imidazole ribonucleotide synthase: QYQ96_00195.
* 5-Carboxyamino-1-(5-phospho-D-ribosyl)imidazole <=> 1-(5-Phospho-D-ribosyl)-5-amino-4-imidazolecarboxylate (R07405, EC 5.4.99.18). Catalysed by 5-(carboxyamino)imidazole ribonucleotide mutase: purE (QYQ96_00200).
* 1-(5-Phospho-D-ribosyl)-5-amino-4-imidazolecarboxylate <=> 1-(5'-Phosphoribosyl)-5-amino-4-(N-succinocarboxamide)-imidazole. ATP + 1-(5-Phospho-D-ribosyl)-5-amino-4-imidazolecarboxylate + L-Aspartate <=> ADP + Orthophosphate + 1-(5'-Phosphoribosyl)-5-amino-4-(N-succinocarboxamide)-imidazole (R04591, EC 6.3.2.6). Catalysed by phosphoribosylaminoimidazole-succinocarboxamide synthase: QYQ96_07960.
* 1-(5'-Phosphoribosyl)-5-amino-4-(N-succinocarboxamide)-imidazole <=> 1-(5'-Phosphoribosyl)-5-amino-4-imidazolecarboxamide. 1-(5'-Phosphoribosyl)-5-amino-4-(N-succinocarboxamide)-imidazole <=> Fumarate + 1-(5'-Phosphoribosyl)-5-amino-4-imidazolecarboxamide (R04559, EC 4.3.2.2). Catalysed by adenylosuccinate lyase: purB (QYQ96_08280).
* 1-(5'-Phosphoribosyl)-5-amino-4-imidazolecarboxamide <=> 1-(5'-Phosphoribosyl)-5-formamido-4-imidazolecarboxamide. 10-Formyltetrahydrofolate + 1-(5'-Phosphoribosyl)-5-amino-4-imidazolecarboxamide <=> Tetrahydrofolate + 1-(5'-Phosphoribosyl)-5-formamido-4-imidazolecarboxamide (R04560, EC 2.1.2.3). Catalysed by phosphoribosylaminoimidazolecarboxamide formyltransferase / IMP cyclohydrolase: purH.
* 5'-Phosphoribosylglycinamide <=> 5'-Phosphoribosyl-N-formylglycinamide. Formate + ATP + 5'-Phosphoribosylglycinamide <=> ADP + Orthophosphate + 5'-Phosphoribosyl-N-formylglycinamide (R06974, EC 6.3.1.21). Catalysed by phosphoribosylglycinamide formyltransferase 2: purT (QYQ96_07785).
* (2S,3S)-3-Hydroxy-2-methylbutanoyl-CoA <=> 2-Methylacetoacetyl-CoA. (2S,3S)-3-Hydroxy-2-methylbutanoyl-CoA + NAD+ <=> 2-Methylacetoacetyl-CoA + NADH + H+ (R04203, EC 1.1.1.35). Catalysed by 3-hydroxyacyl-CoA dehydrogenase / enoyl-CoA hydratase / 3-hydroxybutyryl-CoA epimerase: fadJ; 3-hydroxyacyl-CoA dehydrogenase / enoyl-CoA hydratase / 3-hydroxybutyryl-CoA epimerase / enoyl-CoA isomerase: fadB.
* (2S,3S)-3-Hydroxy-2-methylbutanoyl-CoA <=> 2-Methylbut-2-enoyl-CoA. (2S,3S)-3-Hydroxy-2-methylbutanoyl-CoA <=> 2-Methylbut-2-enoyl-CoA + H2O (R04204, EC 4.2.1.17). Catalysed by 3-hydroxyacyl-CoA dehydrogenase / enoyl-CoA hydratase / 3-hydroxybutyryl-CoA epimerase: fadJ; 3-hydroxyacyl-CoA dehydrogenase / enoyl-CoA hydratase / 3-hydroxybutyryl-CoA epimerase / enoyl-CoA isomerase: fadB.
* 2-Octaprenyl-6-methoxy-1,4-benzoquinone <=> 2-Octaprenyl-3-methyl-6-methoxy-1,4-benzoquinone. 2-Octaprenyl-6-methoxy-1,4-benzoquinone + S-Adenosyl-L-methionine <=> 2-Octaprenyl-3-methyl-6-methoxy-1,4-benzoquinone + S-Adenosyl-L-homocysteine (R04990). Catalysed by demethylmenaquinone methyltransferase / 2-methoxy-6-polyprenyl-1,4-benzoquinol methylase: ubiE.
* 2-Octaprenyl-3-methyl-5-hydroxy-6-methoxy-1,4-benzoquinone <=> Ubiquinone-8. 2-Octaprenyl-3-methyl-5-hydroxy-6-methoxy-1,4-benzoquinone + S-Adenosyl-L-methionine <=> Ubiquinone-8 + S-Adenosyl-L-homocysteine (R05614, EC 2.1.1.64). Catalysed by 2-polyprenyl-6-hydroxyphenyl methylase / 3-demethylubiquinone-9 3-methyltransferase: ubiG.
* UDP-glucose <=> D-Glucose 1-phosphate. UTP + D-Glucose 1-phosphate <=> Diphosphate + UDP-glucose (R00289, EC 2.7.7.9). Catalysed by UTP--glucose-1-phosphate uridylyltransferase: galU (QYQ96_11810).
* D-Fructose <=> D-Fructose 6-phosphate. ATP + D-Fructose <=> ADP + D-Fructose 6-phosphate (R00760, EC 2.7.1.4). Catalysed by fructokinase: QYQ96_13985.
* Sucrose <=> D-Fructose. Sucrose + H2O <=> D-Fructose + D-Glucose (R00801, EC 3.2.1.26). Catalysed by beta-fructofuranosidase: QYQ96_13990.
* Enzyme N6-(dihydrolipoyl)lysine + NAD+ <=> Enzyme N6-(lipoyl)lysine + NADH + H+ (R07618, EC 1.8.1.4). Catalysed by dihydrolipoyl dehydrogenase: QYQ96_01275, lpdA.
* Sinigrin-6-phosphate + H2O <=> Allyl isothiocyanate + Sulfate + D-Glucose 6-phosphate (R13792, EC 3.2.1.86). Catalysed by 6-phospho-beta-glucosidase: QYQ96_06385.

Other genes on the map
* glpE (QYQ96_00450): thiosulfate sulfurtransferase GlpE [K02439; EC 2.8.1.1]
* plsX (QYQ96_04310): phosphate acyltransferase PlsX [K03621; EC 2.3.1.274]
* QYQ96_10595: SCP2 domain-containing protein [K24843]

Modules complete in this genome
* Valine/isoleucine biosynthesis, pyruvate => valine / 2-oxobutanoate => isoleucine (M00019)
* Cysteine biosynthesis, serine => cysteine (M00021)
* Shikimate pathway, phosphoenolpyruvate + erythrose-4P => chorismate (M00022)
* Tryptophan biosynthesis, chorismate => tryptophan (M00023)
* Phenylalanine biosynthesis, chorismate => phenylpyruvate => phenylalanine (M00024)
* Riboflavin biosynthesis, plants and bacteria, GTP => riboflavin/FMN/FAD (M00125)
* Histidine biosynthesis, PRPP => histidine (M00026)
* Glyoxylate cycle (M00012)
* Menaquinone biosynthesis, chorismate (+ polyprenyl-PP) => menaquinol (M00116)
* Ubiquinone biosynthesis, prokaryotes, chorismate (+ polyprenyl-PP) => ubiquinol (M00117)
* Threonine biosynthesis, aspartate => homoserine => threonine (M00018)
* Heme biosynthesis, plants and bacteria, glutamate => heme (M00121)
* Leucine biosynthesis, 2-oxoisovalerate => 2-oxoisocaproate (M00432)
* Aerobactin biosynthesis, lysine => aerobactin (M00918)
* Ubiquinone biosynthesis, O2-independent, prokaryotes, chorismate (+ polyprenyl-PP) => ubiquinol (M00989)

Related pathways
* Glycolysis / Gluconeogenesis; Citrate cycle (TCA cycle); Pentose phosphate pathway; Ascorbate and aldarate metabolism; Mycolic acid biosynthesis; Ubiquinone and other terpenoid-quinone biosynthesis; Arginine biosynthesis; Purine metabolism; Alanine, aspartate and glutamate metabolism; Glycine, serine and threonine metabolism; Monobactam biosynthesis; Cysteine and methionine metabolism; Valine, leucine and isoleucine degradation; Valine, leucine and isoleucine biosynthesis; Lysine biosynthesis; Carbapenem biosynthesis; Histidine metabolism; Tryptophan metabolism; Phenylalanine, tyrosine and tryptophan biosynthesis; Novobiocin biosynthesis; Phosphonate and phosphinate metabolism; Cyanoamino acid metabolism; Starch and sucrose metabolism; Streptomycin biosynthesis; Glycerophospholipid metabolism; alpha-Linolenic acid metabolism; Glyoxylate and dicarboxylate metabolism; Butanoate metabolism; Riboflavin metabolism; Pantothenate and CoA biosynthesis; Porphyrin metabolism; Terpenoid backbone biosynthesis; Biosynthesis of various other secondary metabolites; Biosynthesis of various plant secondary metabolites; Biosynthesis of siderophore group nonribosomal peptides
